One subsystem of AAA044N04_SEED_model (joshamilton/Hamilton_acI_2017), a genome-scale metabolic model of an organism or community that the file does not name: 3 reactions and 1 gene.
The model file names no subsystems; reactions are grouped by the subsystem or pathway that their identifiers have in BiGG, VMH, KEGG or MetaCyc, so a group may be only a fragment of its pathway.

1. Geranylgeranyl-diphosphate:geranylgeranyl-diphosphate, EC 2.5.1.32
   2 Geranylgeranyl diphosphate → PPi + Prephytoene diphosphate  (cytosol_0)
   Genes: AAA044N04_CDS_2426

2. prephytoene diphosphate:geranylgeranyl-diphosphate, EC 2.5.1.32
   Prephytoene diphosphate → Phytoene + PPi  (cytosol_0)
   Genes: AAA044N04_CDS_2426

3. prephytoene diphosphate:geranylgeranyl-diphosphate, EC 2.5.1.32
   Prephytoene diphosphate → 15-cis-Phytoene + PPi  (cytosol_0)
   Genes: AAA044N04_CDS_2426

Subsystem: Carotenoid biosynthesis